One subsystem of Soybean_GSMM (LucianaMartins26/DielModels), a genome-scale metabolic model of an organism or community that the file does not name: 13 reactions and 51 genes.
The model file names no subsystems; reactions are grouped by the subsystem or pathway that their identifiers have in BiGG, VMH, KEGG or MetaCyc, so a group may be only a fragment of its pathway.

- fructose 1,6-bisphosphate + H2O → β-D-fructofuranose 6-phosphate + phosphate in the cytosol. D-fructose 1,6-diphosphatase, encoded by GN7V-43841 or GN7V-49780 or GN7V-49814 or GN7V-52888 or GN7V-54730 or GN7V-62771 or GN7V-62893 or GN7V-63361 or GN7V-63932.
- fructose 1,6-bisphosphate + H2O → β-D-fructofuranose 6-phosphate + phosphate in the compartment p. D-fructose 1,6-diphosphatase, encoded by GN7V-43841 or GN7V-49780 or GN7V-49814 or GN7V-52888 or GN7V-54730 or GN7V-62771 or GN7V-62893 or GN7V-63361 or GN7V-63932.
- D-erythrose 4-phosphate + D-xylulose 5-phosphate ⇌ β-D-fructofuranose 6-phosphate + D-glyceraldehyde 3-phosphate in the compartment p. D-Fructose 6-phosphate:D-glyceraldehyde-3-phosphate glycolaldehyde transferase, no gene assigned.
- D-sedoheptulose 7-phosphate + D-glyceraldehyde 3-phosphate ⇌ D-ribose 5-phosphate + D-xylulose 5-phosphate in the compartment p. Sedoheptulose-7-phosphate:D-glyceraldehyde-3-phosphate, encoded by GN7V-52131 or GN7V-41794 or GN7V-57735 or GN7V-49313 or GN7V-54496.
- D-ribose 5-phosphate ⇌ D-ribulose 5-phosphate in the compartment p. D-Ribose-5-phosphate ketol-isomerase, encoded by GN7V-65029 or GN7V-65221 or GN7V-65586 or GN7V-44832 or GN7V-49691 or GN7V-49897 or GN7V-51962 or GN7V-57111.
- ATP + D-ribulose 5-phosphate → ADP + D-ribulose-1,5-bisphosphate + H+ in the compartment p. ATP:D-ribulose-5-phosphate 1-phosphotransferase, encoded by GN7V-45042 or GN7V-46588.
- CO2 + D-ribulose-1,5-bisphosphate + H2O → 2 3-phospho-D-glycerate + 2 H+ in the compartment p. D-Ribulose 1,5-bisphosphate carboxy-lyase (dimerizing), encoded by GN7V-41340 or GN7V-44498 or GN7V-45417 or GN7V-46152 or GN7V-46208 or GN7V-46977 or GN7V-49145 or GN7V-49914 or GN7V-52285 or GN7V-55537 or GN7V-56344 or GN7V-63349.
- 1,3-bisphospho-D-glycerate + NADPH + H+ → D-glyceraldehyde 3-phosphate + NADP + phosphate in the compartment p. D-Glyceraldehyde-3-phosphate:NADP+ oxidoreductase(phosphorylating), encoded by GN7V-46171 or GN7V-44444 or GN7V-54075 or GN7V-52636 or GN7V-53553 or GN7V-54695 or GN7V-57445 or GN7V-63274.
- D-ribulose 5-phosphate ⇌ D-xylulose 5-phosphate in the compartment p. D-Ribulose-5-phosphate 3-epimerase, encoded by GN7V-41309 or GN7V-41776 or GN7V-44965 or GN7V-61836.
- D-ribose 5-phosphate ⇌ D-ribulose 5-phosphate in the cytosol. D-Ribose-5-phosphate ketol-isomerase, encoded by GN7V-65029 or GN7V-65221 or GN7V-65586 or GN7V-44832 or GN7V-49691 or GN7V-49897 or GN7V-51962 or GN7V-57111.
- D-ribulose 5-phosphate ⇌ D-xylulose 5-phosphate in the cytosol. D-Ribulose-5-phosphate 3-epimerase, encoded by GN7V-41309 or GN7V-41776 or GN7V-44965 or GN7V-61836.
- dihydroxyacetone phosphate + D-erythrose 4-phosphate → D-sedoheptulose-1,7-bisphosphate in the compartment p. Sedoheptulose 1,7-bisphosphate D-glyceraldehyde-3-phosphate-lyase, no gene assigned.
- D-sedoheptulose-1,7-bisphosphate + H2O → D-sedoheptulose 7-phosphate + phosphate in the compartment p. Sedoheptulose 1,7-bisphosphate 1-phosphohydrolase, encoded by GN7V-66369 or GN7V-47853 or GN7V-51593.

Subsystem: Calvin-Benson-Bassham cycle